SRR9205621.asm1 (Gibbons-Lab/2021_microbiome_course_data): Iron uptake and metabolism
Organism: an organism or community that the file does not name
6 reactions and 4 genes.
The model file names no subsystems; reactions are grouped by the subsystem or pathway that their identifiers have in BiGG, VMH, KEGG or MetaCyc, so a group may be only a fragment of its pathway.

- ATP [cytosol] + Fe(III)dicitrate [periplasm] + H2O [cytosol] => ADP [cytosol] + Fe(III)dicitrate [cytosol] + H+ [cytosol] + Phosphate [cytosol]. Iron transport from ferric dicitrate via ABC system  periplasm, encoded by k141_49_45 or (k141_19_208 and k141_19_209).
- 2 Citrate + Iron (Fe3+) <=> Fe(III)dicitrate in the cytosol. Ferric dicitrate chelation, spontaneous (no gene).
- Ferrypyoverdine P putida KT2440 specific [extracellular space] + H+ [periplasm] => Ferrypyoverdine P putida KT2440 specific [periplasm] + H+ [cytosol]. Ferrypioverdine  Pputida specific  Ton dependent transport, no gene assigned.
- 2 Ferrypyoverdine P putida KT2440 specific + Reduced pyrroloquinoline-quinone <=> 2 Fe2+ + 2 H+ + Pyrroloquinoline-quinone + 2 Pyoverdine P putida specific in the periplasm. Ferrypyoverdine  dissociation reduction  Pputida specific, no gene assigned.
- ATP [cytosol] + H2O [cytosol] + Pyoverdine P putida specific [periplasm] => ADP [cytosol] + H+ [cytosol] + Phosphate [cytosol] + Pyoverdine P putida specific [extracellular space]. Pyoverdine export system, encoded by k141_49_230.
- Iron (Fe3+) + Pyoverdine P putida specific <=> Ferrypyoverdine P putida KT2440 specific in the extracellular space. Ferripyoverdine complex formation  P putida KT2440 specific, spontaneous (no gene).